Glyoxylate Metabolism in an organism or community that the file does not name
Subsystem of SRR9220275.asm1 (Gibbons-Lab/2021_microbiome_course_data), a genome-scale metabolic model of an organism or community that the file does not name. It holds 4 reactions and 5 genes.
The model file names no subsystems; reactions are grouped by the subsystem or pathway that their identifiers have in BiGG, VMH, KEGG or MetaCyc, so a group may be only a fragment of its pathway.

1. Glyoxalate carboligase, EC 4.1.1.47
   2 Glyoxylate + H+ => 2-Hydroxy-3-oxopropanoate + CO2  (cytosol)
   Genes: k141_51_18

2. Glycerate kinase, EC 2.7.1.31
   ATP + (R)-Glycerate => 3-Phospho-D-glycerate + ADP + H+  (cytosol)
   Genes: k141_26_127

3. Glycolate dehydrogenase (NAD), EC 1.1.1.26, 1.1.1.29, 1.1.1.79
   Glyoxylate + H+ + NADH => Glycolate + NAD+  (cytosol)
   Genes: k141_24_134 or k141_39_123 or k141_39_152

4. Glycolate dehydrogenase (NADP), EC 1.1.1.79
   Glyoxylate + H+ + NADPH => Glycolate + NADP+  (cytosol)
   Genes: k141_24_134 or k141_39_152

Genes: k141_51_18, k141_26_127, k141_24_134, k141_39_123, k141_39_152